One subsystem of Path2Models BMID000000141408, a genome-scale metabolic model of Thioalkalimicrobium cyclicum (strain DSM 14477 / JCM 11371 / ALM1): 24 reactions and 12 genes.
The model assigns no subsystems; reactions are grouped by the KEGG pathway of their KEGG reaction, so a group may be only a fragment of its pathway. Arrows are two-way because the pipeline did not curate directions.

reaction | equation | compartment | EC | gene rule | PMID
R03898 | H2O + citraconate(2-) <=> D-erythro-3-methylmalate(2-) | intracellular | 4.2.1.35 | Thicy_0616 or Thicy_0617 | -
(2R,3S)-3-methylmalate:NAD+ oxidoreductase | NADH(2-) + CO(2) + 2-oxobutanoate <=> D-erythro-3-methylmalate(2-) + NAD(+) | intracellular | 1.1.1.85, 1.1.1.n5 | Thicy_0618 | -
3-Isopropylmalate:NAD+ oxidoreductase | H(+) + NADH(2-) + (2S)-2-isopropyl-3-oxosuccinate(2-) <=> NAD(+) + (2R,3S)-3-isopropylmalate(2-) | intracellular | 1.1.1.85 | Thicy_0618 | -
3-Isopropylmalate hydro-lyase | (2R,3S)-3-isopropylmalate(2-) <=> 2-isopropylmaleate(2-) + H2O | intracellular | 4.2.1.33 | Thicy_0616 or Thicy_0617 | -
2-Isopropylmalate hydro-lyase | (2S)-2-isopropylmalate(2-) <=> 2-isopropylmaleate(2-) + H2O | intracellular | 4.2.1.33 | Thicy_0616 or Thicy_0617 | -
L-leucine:NAD+ oxidoreductase (deaminating) | H(+) + NADH(2-) + NH4(+) + 4-methyl-2-oxopentanoate <=> L-leucine zwitterion + H2O + NAD(+) | intracellular | 1.4.1.9 | Thicy_1306 | -
L-Leucine:2-oxoglutarate aminotransferase | 4-methyl-2-oxopentanoate + L-glutamate <=> L-leucine zwitterion + 2-oxoglutarate | intracellular | 2.6.1.42, 2.6.1.6, 2.6.1.67 | Thicy_1306 | -
L-Valine:2-oxoglutarate aminotransferase | 3-methyl-2-oxobutanoate + L-glutamate <=> L-valine zwitterion + 2-oxoglutarate | intracellular | 2.6.1.42, 2.6.1.6 | Thicy_1306 | -
L-Isoleucine:2-oxoglutarate aminotransferase | 2-oxoglutarate + L-isoleucine zwitterion <=> (S)-3-methyl-2-oxovalerate + L-glutamate | intracellular | 2.6.1.42, 2.6.1.67 | Thicy_1306 | -
(R)-2,3-Dihydroxy-3-methylpentanoate hydro-lyase | H2O + (S)-3-methyl-2-oxovalerate <=> (2R,3R)-2,3-dihydroxy-3-methylpentanoate | intracellular | 4.2.1.9 | Thicy_0214 | -
(R)-2,3-Dihydroxy-3-methylpentanoate:NADP+ oxidoreductase (isomerizing) | H(+) + (R)-3-hydroxy-3-methyl-2-oxopentanoate + NADPH <=> (2R,3R)-2,3-dihydroxy-3-methylpentanoate + NADP(+) | intracellular | 1.1.1.86 | Thicy_0251 | -
(R)-2,3-Dihydroxy-3-methylbutanoate:NADP+ oxidoreductase (isomerizing) | H(+) + 3-hydroxy-3-methyl-2-oxobutanoate + NADPH <=> NADP(+) + 2,3-dihydroxy-3-methylbutanoate | intracellular | 1.1.1.86 | Thicy_0251 | -
2,3-Dihydroxy-3-methylbutanoate hydro-lyase | 2,3-dihydroxy-3-methylbutanoate <=> H2O + 3-methyl-2-oxobutanoate | intracellular | 4.2.1.9 | Thicy_0214 | -
acetyl-CoA:3-methyl-2-oxobutanoate C-acetyltransferase (thioester-hydrolysing, carboxymethyl-forming) | H2O + acetyl-CoA(4-) + 3-methyl-2-oxobutanoate <=> H(+) + CoA + (2S)-2-isopropylmalate(2-) | intracellular | 2.3.3.13, 4.1.3.12 | Thicy_0226 | -
L-Valine:pyruvate aminotransferase | 3-methyl-2-oxobutanoate + L-alanine zwitterion <=> L-valine zwitterion + pyruvate | intracellular | 2.6.1.66 | Thicy_1306 | -
pyruvate:2-oxobutanoate acetaldehydetransferase (decarboxylating) | H(+) + 2-oxobutanoate + pyruvate <=> (S)-2-hydroxy-2-ethyl-3-oxobutanoate + CO(2) | intracellular | 2.2.1.6, 4.1.3.18 | Thicy_0249 or Thicy_0250 or Thicy_1179 or Thicy_1658 | -
(S)-2-Aceto-2-hydroxybutanoate:NADP+ oxidoreductase (isomerizing) | (S)-2-hydroxy-2-ethyl-3-oxobutanoate <=> (R)-3-hydroxy-3-methyl-2-oxopentanoate | intracellular | 1.1.1.86, 5.4.99.3 | Thicy_0251 | -
pyruvate:pyruvate acetaldehydetransferase (decarboxylating) | H(+) + 2 pyruvate <=> CO(2) + 2-acetyllactate | intracellular | 2.2.1.6, 4.1.3.18 | Thicy_0249 or Thicy_0250 or Thicy_1179 or Thicy_1658 | -
2-Acetolactate methylmutase | 3-hydroxy-3-methyl-2-oxobutanoate <=> 2-acetyllactate | intracellular | 1.1.1.86, 5.4.99.3 | Thicy_0251 | -
R01652 | H(+) + (2S)-2-isopropyl-3-oxosuccinate(2-) <=> CO(2) + 4-methyl-2-oxopentanoate | intracellular | 1.1.1.85 | Thicy_0618 | -
L-Valine:NAD+ oxidoreductase(deaminating) | H(+) + NADH(2-) + NH4(+) + 3-methyl-2-oxobutanoate <=> L-valine zwitterion + H2O + NAD(+) | intracellular | 1.4.1.23, 1.4.1.9 | Thicy_1306 | -
L-Isoleucine:NAD+ oxidoreductase(deaminating) | H2O + L-isoleucine zwitterion + NAD(+) <=> H(+) + NADH(2-) + NH4(+) + (S)-3-methyl-2-oxovalerate | intracellular | 1.4.1.9 | Thicy_1306 | -
L-threonine ammonia-lyase (2-oxobutanoate-forming) | NH4(+) + 2-oxobutanoate <=> L-threonine zwitterion | intracellular | 4.3.1.19 | Thicy_1069 | -
(R)-2-Methylmalate hydro-lyase | H2O + citraconate(2-) <=> D-citramalate(2-) | intracellular | 4.2.1.35 | Thicy_0616 or Thicy_0617 | -

Genes: Thicy_1069, Thicy_1306, Thicy_0616, Thicy_0617, Thicy_0618, Thicy_0251, Thicy_0226, Thicy_0214, Thicy_0249, Thicy_0250, Thicy_1179, Thicy_1658

Subsystem: Valine, leucine and isoleucine biosynthesis